One subsystem of eco_can_v3 (matthewmoore1/Limonene-Project), a genome-scale metabolic model of Escherichia coli str. K-12 substr. MG1655: 139 reactions and 77 genes.
The model file names no subsystems; reactions are grouped by the subsystem or pathway that their identifiers have in BiGG, VMH, KEGG or MetaCyc, so a group may be only a fragment of its pathway.

- 2',3'-Cyclic UMP + H2O → 3'-UMP + H+ in the periplasm. 2',3'-cyclic-nucleotide phosphodiesterase (UMP) (periplasm) (EC 3.1.4.16), encoded by cpdB.
- 3'-UMP + H2O → Phosphate + Uridine in the periplasm. 3'-nucleotidase (UMP) (periplasm) (EC 3.1.3.6), encoded by cpdB.
- 2',3'-Cyclic CMP + H2O → 3'-cmp + H+ in the periplasm. 2',3'-cyclic-nucleotide phosphodiesterase (CMP) (periplasm) (EC 3.1.4.16), encoded by cpdB.
- 3'-cmp + H2O → Cytidine + Phosphate in the periplasm. 3'-nucleotidase (CMP) (periplasm) (EC 3.1.3.6), encoded by cpdB.
- 2',3'-Cyclic AMP + H2O → 3'-AMP + H+ in the periplasm. 2',3'-cyclic-nucleotide phosphodiesterase (AMP) (periplasm) (EC 3.1.4.16), encoded by cpdB.
- 3'-AMP + H2O → Adenosine + Phosphate in the periplasm. 3'-nucleotidase (AMP) (periplasm) (EC 3.1.3.6), encoded by cpdB.
- 2',3'-Cyclic GMP + H2O → 3'-GMP + H+ in the periplasm. 2',3'-cyclic-nucleotide phosphodiesterase (GMP) (periplasm) (EC 3.1.4.16), encoded by cpdB.
- 3'-GMP + H2O → Guanosine + Phosphate in the periplasm. 3'-nucleotidase (GMP) (periplasm) (EC 3.1.3.6), encoded by cpdB.
- AMP + ATP ⇌ 2 ADP in the cytoplasm. adenylate kinase (EC 2.7.4.3), encoded by adk.
- AMP + GTP ⇌ ADP + GDP in the cytoplasm. adentylate kinase (GTP) (EC 2.7.4.10, 2.7.4.4), encoded by adk.
- ATP → cAMP + Diphosphate in the cytoplasm. adenylate cyclase (EC 4.6.1.1), encoded by cyaA.
- cAMP + H2O → AMP + H+ in the cytoplasm. 3',5'-cyclic-nucleotide phosphodiesterase (EC 3.1.4.17, 3.1.4.53), encoded by dosP.
- ADPribose + H2O → AMP + 2 H+ + alpha-D-Ribose 5-phosphate in the cytoplasm. ADPribose diphosphatase (EC 3.6.1.13), encoded by nudE or nudF.
- AMP + H2O → Adenine + alpha-D-Ribose 5-phosphate in the cytoplasm. AMP nucleosidase (EC 3.2.2.4), encoded by amn.
- Adenine + H2O + H+ → Hypoxanthine + Ammonium in the cytoplasm. adenine deaminase (EC 3.5.4.2), encoded by adeD.
- H2O + Hypoxanthine + NAD+ → H+ + NADH + Xanthine in the cytoplasm. hypoxanthine dehydrogenase (EC 1.17.1.4), encoded by xdhA and xdhB and xdhC.
- Phosphate + Xanthosine ⇌ alpha-D-Ribose 1-phosphate + Xanthine in the cytoplasm. purine-nucleoside phosphorylase (Xanthosine) (EC 2.4.2.-, 2.4.2.1), encoded by xapA.
- Adenosine + Phosphate ⇌ Adenine + alpha-D-Ribose 1-phosphate in the cytoplasm. purine-nucleoside phosphorylase (Adenosine) (EC 2.4.2.1), encoded by deoD.
- Adenine + 5-Phospho-alpha-D-ribose 1-diphosphate → AMP + Diphosphate in the cytoplasm. adenine phosphoribosyltransferase (EC 2.4.2.7, 2.4.2.8), encoded by apt.
- Deoxyadenosine + Phosphate ⇌ 2-Deoxy-D-ribose 1-phosphate + Adenine in the cytoplasm. purine-nucleoside phosphorylase (Deoxyadenosine) (EC 2.4.2.1), encoded by deoD.
- Deoxyuridine + Phosphate ⇌ 2-Deoxy-D-ribose 1-phosphate + Uracil in the cytoplasm. deoxyuridine phosphorylase (EC 2.4.2.1, 2.4.2.2, 2.4.2.3), encoded by deoA or deoD.
- Deoxyguanosine + Phosphate ⇌ 2-Deoxy-D-ribose 1-phosphate + Guanine in the cytoplasm. purine-nucleoside phosphorylase (Deoxyguanosine) (EC 2.4.2.1, 2.4.2.4), encoded by xapA or deoD.
- Deoxyinosine + Phosphate ⇌ 2-Deoxy-D-ribose 1-phosphate + Hypoxanthine in the cytoplasm. purine-nucleoside phosphorylase (Deoxyinosine) (EC 2.4.2.1, 2.4.2.4), encoded by xapA or deoD.
- Phosphate + Thymidine ⇌ 2-Deoxy-D-ribose 1-phosphate + Thymine in the cytoplasm. thymidine phosphorylase (EC 2.4.2.2, 2.4.2.4), encoded by deoA.
- Hypoxanthine + 5-Phospho-alpha-D-ribose 1-diphosphate → IMP + Diphosphate in the cytoplasm. hypoxanthine phosphoribosyltransferase (Hypoxanthine) (EC 2.4.2.8), encoded by gpt or hpt.
- H2O + IMP → Inosine + Phosphate in the cytoplasm. 5'-nucleotidase (IMP) (EC 3.1.3.5, 3.1.3.99), encoded by umpG.
- H2O + Inosine → Hypoxanthine + D-Ribose in the cytoplasm. Inosine hydrolase (EC 3.2.2.1, 3.2.2.2, 3.2.2.8), encoded by rihC.
- Inosine + Phosphate ⇌ Hypoxanthine + alpha-D-Ribose 1-phosphate in the cytoplasm. purine-nucleoside phosphorylase (Inosine) (EC 2.4.2.1, 2.4.2.15), encoded by xapA or deoD.
- Guanosine + Phosphate ⇌ Guanine + alpha-D-Ribose 1-phosphate in the cytoplasm. purine-nucleoside phosphorylase (Guanosine) (EC 2.4.2.1, 2.4.2.15), encoded by xapA or deoD.
- Guanine + H2O + H+ → Ammonium + Xanthine in the cytoplasm. guanine deaminase (EC 3.5.4.3), encoded by guaD.
- H2O + NAD+ + Xanthine → H+ + NADH + Urate in the cytoplasm. xanthine dehydrogenase (EC 1.17.1.4), encoded by xdhA and xdhB and xdhC.
- 5-Phospho-alpha-D-ribose 1-diphosphate + Xanthine → Diphosphate + Xanthosine 5'-phosphate in the cytoplasm. xanthine phosphoribosyltransferase (EC 2.4.2.22, 2.4.2.8), encoded by gpt.
- H2O + Xanthosine 5'-phosphate → Phosphate + Xanthosine in the cytoplasm. 5'-nucleotidase (XMP) (EC 3.1.3.5), encoded by umpG.
- H2O + Xanthosine → D-Ribose + Xanthine in the cytoplasm. Xanthosine hydrolase (EC 3.2.2.1), encoded by rihC.
- Guanine + 5-Phospho-alpha-D-ribose 1-diphosphate → GMP + Diphosphate in the cytoplasm. guanine phosphoribosyltransferase (EC 2.4.2.22, 2.4.2.7, 2.4.2.8), encoded by gpt or hpt.
- ATP + GMP ⇌ ADP + GDP in the cytoplasm. guanylate kinase (GMP:ATP) (EC 2.7.4.8), encoded by gmk.
- GMP + H2O → Guanosine + Phosphate in the cytoplasm. 5'-nucleotidase (GMP) (EC 3.1.3.5), encoded by umpG.
- ATP + Guanosine → ADP + GMP + H+ in the cytoplasm. guanosine kinase (EC 2.7.1.73), encoded by gsk.
- Phosphate + Uridine ⇌ alpha-D-Ribose 1-phosphate + Uracil in the cytoplasm. pyrimidine-nucleoside phosphorylase (uracil) (EC 2.4.2.2, 2.4.2.3), encoded by udp.
- 5,6-dihydrouracil + NAD+ ⇌ H+ + NADH + Uracil in the cytoplasm. dihydrouracil dehydrogenase (NAD) (EC 1.3.1.1), encoded by preA and preT.
- H+ + NADH + O2 + Uracil → NAD+ + Ureidoacrylate peracid in the cytoplasm. pyrimidine oxygenase, encoded by rutA and rutF.
- H2O + Ureidoacrylate peracid → Carbamate + H+ + Peroxyaminoacrylate in the cytoplasm. peroxyureidoacrylate hydrolase (EC 3.5.1.110), encoded by rutB.
- Carbamate + 2 H+ → CO2 + Ammonium in the cytoplasm. carbamate deaminase (EC 3.5.1.110, 4.2.1.104), spontaneous (no gene).
- NADH + Peroxyaminoacrylate → 3-Aminoacrylate + H2O + NAD+ in the cytoplasm. peroxyaminoacrylate reductase, encoded by rutC.
- 3-Aminoacrylate + H2O + H+ → Malonate semialdehyde + Ammonium in the cytoplasm. 3-aminoacrylate hydrolase (EC 3.5.1.-), encoded by rutD.
- H+ + Malonate semialdehyde + NADPH → 3-Hydroxypropanoate + NADP+ in the cytoplasm. malonic semialdehyde reductase (EC 1.1.1.-, 1.1.1.298), encoded by rutE or ydfG.
- 5-Phospho-alpha-D-ribose 1-diphosphate + Uracil → Diphosphate + UMP in the cytoplasm. uracil phosphoribosyltransferase (EC 2.4.2.9), encoded by upp.
- H2O + UMP → Phosphate + Uridine in the cytoplasm. 5'-nucleotidase (UMP) (EC 3.1.3.5), encoded by umpG or yjjG.
- GTP + Uridine → GDP + H+ + UMP in the cytoplasm. uridine kinase (GTP:Uridine) (EC 2.7.1.48), encoded by udk.
- ATP + UMP ⇌ ADP + UDP in the cytoplasm. UMP kinase (EC 2.7.4.14, 2.7.4.22, 2.7.4.4), encoded by cmk or pyrH.
- ATP + Inosine → ADP + H+ + IMP in the cytoplasm. insosine kinase (EC 2.7.1.73), encoded by gsk.
- 2 ATP + H+ → P1,P4-Bis(5'-adenosyl) tetraphosphate + Diphosphate in the cytoplasm. Ap4A synthetase (EC 2.7.7), encoded by lysU.
- P1,P4-Bis(5'-adenosyl) tetraphosphate + H2O → 2 ADP + 2 H+ in the cytoplasm. Ap4A hydrolase (EC 3.6.1.41), encoded by apaH.
- P1,P5-Bis(5'-adenosyl) pentaphosphate + H2O → ADP + ATP + 2 H+ in the cytoplasm. Ap5A hydrolase (EC 3.6.1.61), encoded by apaH.
- ATP + H2O + H+ → ITP + Ammonium in the cytoplasm. ATP amine hydrolysis (spontaneous) (EC 3.5.4.17, 3.5.4.18), spontaneous (no gene).
- AMP + ITP ⇌ ADP + IDP in the cytoplasm. adentylate kinase (ITP), encoded by adk.
- H2O + ITP → H+ + IDP + Phosphate in the cytoplasm. nucleoside-triphosphatase (ITP) (EC 3.6.1, 3.6.1.5), encoded by rsgA or yjjX.
- H2O + ITP → H+ + IMP + Diphosphate in the cytoplasm. Nucleoside triphosphate pyrophosphorylase (itp) (EC 3.6.1.-, 3.6.1.8, 3.6.1.9), encoded by rdgB.
- CMP + H2O → Cytosine + alpha-D-Ribose 5-phosphate in the cytoplasm. CMP nucleosidase (EC 3.2.2.10), no gene assigned.
- Cytosine + H2O + H+ → Ammonium + Uracil in the cytoplasm. Cytosine deaminase (EC 3.5.4.1), encoded by codA.
- ATP + CMP ⇌ ADP + CDP in the cytoplasm. cytidylate kinase (CMP) (EC 2.7.4.14, 2.7.4.25), encoded by cmk.
- ATP + CDP ⇌ ADP + CTP in the cytoplasm. nucleoside-diphosphate kinase (ATP:CDP) (EC 2.7.4.6), encoded by ndk or adk.
- CTP + H2O → CDP + H+ + Phosphate in the cytoplasm. nucleoside-triphosphatase (CTP) (EC 3.6.1.15, 3.6.1.5), encoded by rsgA.
- CDP + Reduced thioredoxin → dCDP + H2O + Oxidized thioredoxin in the cytoplasm. ribonucleoside-diphosphate reductase (CDP) (EC 1.17.4.1), encoded by ((nrdA and nrdB) and trxA) or ((nrdA and nrdB) and trxC).
- ATP + dCMP ⇌ ADP + dCDP in the cytoplasm. cytidylate kinase (dCMP) (EC 2.7.4.13, 2.7.4.14, 2.7.4.25), encoded by cmk.
- ATP + dCDP ⇌ ADP + dCTP in the cytoplasm. nucleoside-diphosphate kinase (ATP:dCDP) (EC 2.7.4.6), encoded by adk or ndk.
- dCTP + H2O + H+ → dUTP + Ammonium in the cytoplasm. dCTP deaminase (EC 3.5.4.13), encoded by dcd.
- dUTP + H2O → dUMP + H+ + Diphosphate in the cytoplasm. dUTP diphosphatase (EC 3.6.1.-, 3.6.1.23, 3.6.1.9), encoded by dut or nudI.
- dUMP + H2O → Deoxyuridine + Phosphate in the cytoplasm. 5'-nucleotidase (dUMP) (EC 3.1.3.5, 3.1.3.89), encoded by yfbR or umpG or yjjG.
- ATP + Deoxyuridine → ADP + dUMP + H+ in the cytoplasm. deoxyuridine kinase (ATP:Deoxyuridine) (EC 2.7.1.145, 2.7.1.21), encoded by tdk.
- dUMP + 5,10-Methylenetetrahydrofolate → 7,8-Dihydrofolate + dTMP in the cytoplasm. thymidylate synthase (EC 2.1.1.45), encoded by thyA.
- ATP + dTMP ⇌ ADP + dTDP in the cytoplasm. dTMP kinase (EC 2.7.4.12, 2.7.4.13, 2.7.4.9), encoded by tmk.
- ATP + dTDP ⇌ ADP + dTTP in the cytoplasm. nucleoside-diphosphate kinase (ATP:dTDP) (EC 2.7.4.6), encoded by adk or ndk.
- dTTP + H2O → dTMP + H+ + Diphosphate in the cytoplasm. Nucleoside triphosphate pyrophosphorylase (dttp) (EC 3.6.1.19, 3.6.1.9), encoded by mazG or nudI.
- dTMP + H2O → Phosphate + Thymidine in the cytoplasm. 5'-nucleotidase (dTMP) (EC 3.1.3.35, 3.1.3.5, 3.1.3.89), encoded by yfbR or umpG or yjjG.
- ATP + Thymidine → ADP + dTMP + H+ in the cytoplasm. thymidine kinase (ATP:thymidine) (EC 2.7.1.145, 2.7.1.21), encoded by tdk.
- ATP + dUDP ⇌ ADP + dUTP in the cytoplasm. nucleoside-diphosphate kinase (ATP:dUDP) (EC 2.7.4.6), encoded by ndk or adk.
- dCTP + H2O → dCMP + H+ + Diphosphate in the cytoplasm. Nucleoside triphosphate pyrophosphorylase (dctp) (EC 3.6.1.12, 3.6.1.65, 3.6.1.9), encoded by mazG or nudI or nudG.
- dCMP + H2O → Deoxycytidine + Phosphate in the cytoplasm. 5'-nucleotidase (dCMP) (EC 3.1.3.5, 3.1.3.89), encoded by umpG or yfbR.
- Deoxycytidine + H2O + H+ → Deoxyuridine + Ammonium in the cytoplasm. deoxycytidine deaminase (EC 3.5.4.5), encoded by cdd.
- CDP + glutaredoxin (reduced) → dCDP + glutaredoxin (oxidized) + H2O in the cytoplasm. ribonucleoside-diphosphate reductase (CDP) (glutaredoxin), encoded by (grxA and (nrdE and nrdF)) or (grxC and (nrdE and nrdF)) or (grxD and (nrdE and nrdF)) or (grxB and (nrdE and nrdF)).
- CTP + H2O → CMP + H+ + Diphosphate in the cytoplasm. Nucleoside triphosphate pyrophosphorylase (ctp) (EC 3.6.1.65, 3.6.1.8, 3.6.1.9), encoded by nudG or mazG.
- CTP + 2 Flavodoxin reduced + 2 H+ → dCTP + 2 flavodoxin semi oxidized + H2O in the cytoplasm. ribonucleoside-triphosphate reductase (CTP) (flavodoxin), encoded by (fldA and fpr and nrdD and nrdG) or (fldB and fpr and nrdD and nrdG) or (fldA and nrdD) or (fldB and nrdD).
- P1,P4-Bis(5'-guanosyl) tetraphosphate + H2O → 2 GDP + 2 H+ in the cytoplasm. Gp4G hydrolase, encoded by apaH.
- GTP + H2O + H+ → Ammonium + XTP in the cytoplasm. GTP amine hydrolysis (spontaneous), spontaneous (no gene).
- H2O + XTP → H+ + Phosphate + XDP in the cytoplasm. nucleoside-triphosphatase (XTP) (EC 3.6.1), encoded by yjjX.
- H2O + XTP → H+ + Diphosphate + Xanthosine 5'-phosphate in the cytoplasm. Nucleoside triphosphate pyrophosphorylase (xtp) (EC 3.6.1.-, 3.6.1.66), encoded by rdgB.
- GTP → 3',5'-Cyclic GMP + Diphosphate in the cytoplasm. guanylate cyclase (EC 4.6.1.1, 4.6.1.2), no gene assigned.
- 3',5'-Cyclic GMP + H2O → GMP + H+ in the cytoplasm. 3',5'-cyclic-nucleotide phosphodiesterase (EC 3.1.4.17, 3.1.4.35), encoded by dosP.
- ATP + GDP ⇌ ADP + GTP in the cytoplasm. nucleoside-diphosphate kinase (ATP:GDP) (EC 2.7.4.6), encoded by adk or ndk.
- ATP + UDP ⇌ ADP + UTP in the cytoplasm. nucleoside-diphosphate kinase (ATP:UDP) (EC 2.7.4.6), encoded by adk or ndk.
- H2O + UTP → H+ + Diphosphate + UMP in the cytoplasm. Nucleoside triphosphate pyrophosphorylase (utp) (EC 3.6.1.8, 3.6.1.9), encoded by mazG.
- 2 Flavodoxin reduced + 2 H+ + UTP → dUTP + 2 flavodoxin semi oxidized + H2O in the cytoplasm. ribonucleoside-triphosphate reductase (UTP) (flavodoxin), encoded by (fldA and fpr and nrdD and nrdG) or (fldB and fpr and nrdD and nrdG) or (fldA and nrdD) or (fldB and nrdD).
- ATP + H+ + Nicotinate D-ribonucleotide ⇌ Deamino-NAD+ + Diphosphate in the cytoplasm. nicotinate-nucleotide adenylyltransferase (EC 2.7.7.1, 2.7.7.18), encoded by nadD.
- H2O + Xanthosine 5'-phosphate → Phosphate + Xanthosine in the periplasm. 5'-nucleotidase (XMP) (EC 3.1.3.5), encoded by ushA or aphA.
- H2O + IMP → Inosine + Phosphate in the periplasm. 5'-nucleotidase (IMP) (EC 3.1.3.5, 3.1.3.99), encoded by ushA or aphA.
- dIMP + H2O → Deoxyinosine + Phosphate in the periplasm. 5'-nucleotidase (dIMP) (periplasm), encoded by ushA or aphA.
- dUMP + H2O → Deoxyuridine + Phosphate in the periplasm. 5'-nucleotidase (dUMP) (EC 3.1.3.5, 3.1.3.89), encoded by ushA or aphA.
- H2O + UMP → Phosphate + Uridine in the periplasm. 5'-nucleotidase (UMP) (EC 3.1.3.5), encoded by ushA or aphA.
- dCMP + H2O → Deoxycytidine + Phosphate in the periplasm. 5'-nucleotidase (dCMP) (EC 3.1.3.5, 3.1.3.89), encoded by ushA or aphA.
- CMP + H2O → Cytidine + Phosphate in the cytoplasm. 5'-nucleotidase (CMP) (EC 3.1.3.5, 3.1.3.91), encoded by umpG.
- Cytidine + H2O + H+ → Ammonium + Uridine in the cytoplasm. cytidine deaminase (EC 3.5.4.5), encoded by cdd.
- Cytidine + GTP → CMP + GDP + H+ in the cytoplasm. cytidine kinase (GTP) (EC 2.7.1.213, 2.7.1.48), encoded by udk.
- CMP + H2O → Cytidine + Phosphate in the periplasm. 5'-nucleotidase (CMP) (EC 3.1.3.5, 3.1.3.91), encoded by ushA or aphA.
- dTMP + H2O → Phosphate + Thymidine in the periplasm. 5'-nucleotidase (dTMP) (EC 3.1.3.35, 3.1.3.5, 3.1.3.89), encoded by ushA or aphA.
- dAMP + H2O → Deoxyadenosine + Phosphate in the periplasm. 5'-nucleotidase (dAMP) (EC 3.1.3.5, 3.1.3.89), encoded by ushA or aphA.
- AMP + H2O → Adenosine + Phosphate in the cytoplasm. 5'-nucleotidase (AMP) (EC 3.1.3.5), encoded by umpG.
- Adenosine + H2O + H+ → Inosine + Ammonium in the cytoplasm. Adenosine deaminase (EC 3.5.4.4), encoded by add.
- Adenosine + ATP → ADP + AMP + H+ in the cytoplasm. adenosine kinase (EC 2.7.1.20, 2.7.1.74), encoded by adk.
- AMP + H2O → Adenosine + Phosphate in the periplasm. 5'-nucleotidase (AMP) (EC 3.1.3.5), encoded by ushA or aphA.
- dGMP + H2O → Deoxyguanosine + Phosphate in the periplasm. 5'-nucleotidase (dGMP) (EC 3.1.3.5, 3.1.3.89), encoded by ushA or aphA.
- GMP + H2O → Guanosine + Phosphate in the periplasm. 5'-nucleotidase (GMP) (EC 3.1.3.5), encoded by ushA or aphA.
- GTP + H2O → GDP + H+ + Phosphate in the cytoplasm. nucleoside-triphosphatase (GTP) (EC 3.6.1.15, 3.6.1.5, 3.6.5.1), encoded by rsgA.
- GTP + H2O → GDP + H+ + Phosphate in the periplasm. nucleoside-triphosphatase (GTP) (periplasm) (EC 3.6.1.15, 3.6.1.5, 3.6.5.1), encoded by appA.
- GTP + H2O → GMP + H+ + Diphosphate in the cytoplasm. Nucleoside triphosphate pyrophosphorylase (gtp) (EC 3.6.1.-, 3.6.1.8, 3.6.1.9), encoded by mutT or mazG.
- ATP + H2O → AMP + H+ + Diphosphate in the cytoplasm. Nucleoside triphosphate pyrophosphorylase (atp) (EC 3.6.1.8, 3.6.1.9), encoded by mazG.
- GTP + H2O → Guanosine + Inorganic triphosphate in the cytoplasm. Nucleoside triphosphate tripolyhydrolase, encoded by dgt.
- ADP + Reduced thioredoxin → dADP + H2O + Oxidized thioredoxin in the cytoplasm. ribonucleoside-diphosphate reductase (ADP) (EC 1.17.4.1), encoded by ((nrdA and nrdB) and trxC) or ((nrdA and nrdB) and trxA).
- ATP + dAMP ⇌ ADP + dADP in the cytoplasm. deoxyadenylate kinase (EC 2.7.4.11, 2.7.4.13, 2.7.4.3), encoded by adk.
- ATP + dADP ⇌ ADP + dATP in the cytoplasm. nucleoside-diphosphate kinase (ATP:dADP) (EC 2.7.4.6), encoded by adk or ndk.
- dATP + H2O + H+ → dITP + Ammonium in the cytoplasm. dATP amine hydrolysis (spontaneous), spontaneous (no gene).
- dITP + H2O → dIDP + H+ + Phosphate in the cytoplasm. nucleoside-triphosphatase (dITP), encoded by yjjX.
- dITP + H2O → dIMP + H+ + Diphosphate in the cytoplasm. Nucleoside triphosphate pyrophosphorylase (ditp) (EC 3.6.1.-, 3.6.1.66), encoded by rdgB.
- dIMP + H2O → Deoxyinosine + Phosphate in the cytoplasm. 5'-nucleotidase (dIMP), encoded by yfbR or umpG.
- dATP + H2O → dAMP + H+ + Diphosphate in the cytoplasm. Nucleoside triphosphate pyrophosphorylase (datp) (EC 3.6.1.19, 3.6.1.9), encoded by mazG or nudB.
- dAMP + H2O → Deoxyadenosine + Phosphate in the cytoplasm. 5'-nucleotidase (dAMP) (EC 3.1.3.5, 3.1.3.89), encoded by yfbR or umpG.
- Deoxyadenosine + H2O + H+ → Deoxyinosine + Ammonium in the cytoplasm. Deoxyadenosine deaminase (EC 3.5.4.4), encoded by add.
- ADP + glutaredoxin (reduced) → dADP + glutaredoxin (oxidized) + H2O in the cytoplasm. ribonucleoside-diphosphate reductase (ADP) (glutaredoxin), encoded by (grxB and (nrdE and nrdF)) or (grxC and (nrdE and nrdF)) or (grxD and (nrdE and nrdF)) or (grxA and (nrdE and nrdF)).
- GDP + Reduced thioredoxin → dGDP + H2O + Oxidized thioredoxin in the cytoplasm. ribonucleoside-diphosphate reductase (GDP) (EC 1.17.4.1), encoded by ((nrdA and nrdB) and trxA) or ((nrdA and nrdB) and trxC).
- ATP + dGMP ⇌ ADP + dGDP in the cytoplasm. deoxyguanylate kinase (dGMP:ATP) (EC 2.7.4.12, 2.7.4.13, 2.7.4.8), encoded by gmk.
- ATP + dGDP ⇌ ADP + dGTP in the cytoplasm. nucleoside-diphosphate kinase (ATP:dGDP) (EC 2.7.4.6), encoded by adk or ndk.
- dGTP + H2O → dGMP + H+ + Diphosphate in the cytoplasm. Nucleoside triphosphate pyrophosphorylase (dgtp) (EC 3.6.1.-, 3.6.1.19, 3.6.1.9), encoded by mutT or mazG.
- dGMP + H2O → Deoxyguanosine + Phosphate in the cytoplasm. 5'-nucleotidase (dGMP) (EC 3.1.3.5, 3.1.3.89), encoded by yfbR or umpG.
- dGTP + H2O → Deoxyguanosine + Inorganic triphosphate in the cytoplasm. Nucleoside triphosphate tripolyhydrolase (EC 3.1.5.1), encoded by dgt.
- GDP + glutaredoxin (reduced) → dGDP + glutaredoxin (oxidized) + H2O in the cytoplasm. ribonucleoside-diphosphate reductase (GDP) (glutaredoxin), encoded by (grxA and (nrdE and nrdF)) or (grxC and (nrdE and nrdF)) or (grxB and (nrdE and nrdF)) or (grxD and (nrdE and nrdF)).
- Reduced thioredoxin + UDP → dUDP + H2O + Oxidized thioredoxin in the cytoplasm. ribonucleoside-diphosphate reductase (UDP) (EC 1.17.4.1), encoded by ((nrdA and nrdB) and trxA) or ((nrdA and nrdB) and trxC).
- glutaredoxin (reduced) + UDP → dUDP + glutaredoxin (oxidized) + H2O in the cytoplasm. ribonucleoside-diphosphate reductase (UDP) (glutaredoxin), encoded by (grxA and (nrdE and nrdF)) or (grxB and (nrdE and nrdF)) or (grxC and (nrdE and nrdF)) or (grxD and (nrdE and nrdF)).
- ATP + 2 Flavodoxin reduced + 2 H+ → dATP + 2 flavodoxin semi oxidized + H2O in the cytoplasm. ribonucleoside-triphosphate reductase (ATP) (flavodoxin), encoded by (fldA and fpr and nrdD and nrdG) or (fldB and fpr and nrdD and nrdG) or (fldA and nrdD) or (fldB and nrdD).
- 2 Flavodoxin reduced + GTP + 2 H+ → dGTP + 2 flavodoxin semi oxidized + H2O in the cytoplasm. ribonucleoside-triphosphate reductase (GTP) (flavodoxin), encoded by (fldA and fpr and nrdD and nrdG) or (fldB and fpr and nrdD and nrdG) or (fldA and nrdD) or (fldB and nrdD).

Genes: cpdB, rutD, add, adeD, adk, cyaA, nudE, nudF, apt, amn, apaH, lysU, codA, cdd, udk, cmk, dcd, gmk, tmk, preA, preT, tdk, deoA, deoD, dut, nudI, gsk, guaD, gpt, hpt, xdhA, xdhB, xdhC, rihC, rutE, ydfG, ndk, nadD, yfbR, umpG, yjjG, ushA, aphA, rsgA, yjjX, appA, mutT, mazG, rdgB, nudG, nudB, dgt, dosP, rutC, xapA, udp, rutA, rutF, nrdA, nrdB, trxC, trxA, grxB, nrdE, nrdF, grxC, grxD, grxA, fldA, fpr, nrdD, nrdG, fldB, thyA, pyrH, upp, rutB

Subsystem: Nucleotide Salvage Pathway